8-amino-7-oxononanoate biosynthesis IV in an organism or community that the file does not name
Subsystem of filtered-Reactions.tbl (DriesClose/Validation-PaRMMoSaHN), a genome-scale metabolic model of an organism or community that the file does not name. It holds 14 reactions and 2 genes.

reaction | equation | compartment | EC | gene rule | PMID
Butyryl-[acyl-carrier protein]:malonyl-CoA C-acyltransferase(decarboxylating, oxoacyl- and enoyl-reducing) | H+ + NADH + But-2-enoyl-[acyl-carrier protein] => NAD + Butyryl-ACP | cytosol | 1.3.1.9 | BCPNCO_18245 or BCPNCO_18250 | -
Tetradecanoyl-[acyl-carrier protein]:malonyl-CoA C-acyltransferase(decarboxylating, oxoacyl- and enoyl-reducing) | H+ + NADH + (2E)-Tetradecenoyl-[acp] => NAD + Myristoyl-ACP | cytosol | 1.3.1.9 | BCPNCO_18245 or BCPNCO_18250 | -
Dodecanoyl-[acyl-carrier protein]:malonyl-CoA C-acyltransferase(decarboxylating, oxoacyl- and enoyl-reducing) | H+ + NADH + (2E)-Dodecenoyl-[acp] => NAD + Dodecanoyl-ACP | cytosol | 1.3.1.9 | BCPNCO_18245 or BCPNCO_18250 | -
Octanoyl-[acyl-carrier protein]:malonyl-CoA C-acyltransferase(decarboxylating, oxoacyl- and enoyl-reducing) | H+ + NADH + (2E)-Octenoyl-[acp] => NAD + Octanoyl-ACP | cytosol | 1.3.1.9 | BCPNCO_18245 or BCPNCO_18250 | -
Hexanoyl-[acyl-carrier protein]:malonyl-CoA C-acyltransferase(decarboxylating, oxoacyl- and enoyl-reducing) | H+ + NADH + (2E)-Hexenoyl-[acp] => NAD + Hexanoyl-ACP | cytosol | 1.3.1.9 | BCPNCO_18245 or BCPNCO_18250 | -
Decanoyl-[acyl-carrier protein]:malonyl-CoA C-acyltransferase(decarboxylating, oxoacyl- and enoyl-reducing) | H+ + NADH + (2E)-Decenoyl-[acp] => NAD + Decanoyl-ACP | cytosol | 1.3.1.9 | BCPNCO_18245 or BCPNCO_18250 | -
Hexadecanoyl-[acyl-carrier protein]:malonyl-CoA C-acyltransferase(decarboxylating, oxoacyl- and enoyl-reducing) | H+ + NADH + (2E)-Hexadecenoyl-[acp] => NAD + hexadecanoyl-acp | cytosol | 1.3.1.9 | BCPNCO_18245 or BCPNCO_18250 | -
acyl-[acyl-carrier-protein]:NAD+ oxidoreductase | H+ + NADH + trans-2,3-Dehydroacyl-[acyl-carrier protein] => NAD + Acyl-[acyl-carrier protein] | cytosol | 1.3.1.9 | BCPNCO_18250 | -
rxn07579 | H+ + NADH + (2E)-Octadecenoyl-[acp] => NAD + Stearoyl-[acyl-carrier protein] | cytosol | 1.3.1.9 | BCPNCO_18250 | -
enoyl-[acyl-carrier-protein] reductase (NADH) (n-C12:1) | H+ + NADH + trans-3-cis-5-dodecenoyl-[acyl-carrier protein] <=> NAD + cis-dodec-5-enoyl-[acyl-carrier protein] | cytosol | 1.3.1.9 | BCPNCO_18250 | -
enoyl-[acyl-carrier-protein] reductase (NADH) (n-C14:1) | H+ + NADH + trans-3-cis-7-myristoleoyl-[acyl-carrier protein] <=> NAD + Tetradecenoyl-ACP | cytosol | 1.3.1.9 | BCPNCO_18250 | -
trans hexadecenoyl-[acp] reductase | H+ + NADH + (2E)-Hexadecenoyl-[acp] => NAD + Palmitoyl-ACP | cytosol | 1.3.1.9 | BCPNCO_18250 | -
enoyl-[acyl-carrier-protein] reductase (NADH) (n-C16:1) | H+ + NADH + trans-3-cis-9-palmitoleoyl-[acyl-carrier protein] <=> NAD + Hexadecenoyl-ACP | cytosol | 1.3.1.9 | BCPNCO_18250 | -
enoyl-[acyl-carrier-protein] reductase (NADH) (n-C18:1) | H+ + NADH + trans-3-cis-11-vacceoyl-[acyl-carrier protein] <=> NAD + Octadecenoyl-ACP | cytosol | 1.3.1.9 | BCPNCO_18250 | -